Pyrimidine conversions in an organism or community that the file does not name
Subsystem of A. niger genome-scale model (opencobra/cobratoolbox), a genome-scale metabolic model of an organism or community that the file does not name. It holds 8 reactions.

1. Uridine kinase (541), EC 2.7.1.48
   GTP + Uridine => GDP + UMP  (cytoplasm)

2. Uridine kinase (542), EC 2.7.1.48
   ATP + Uridine => ADP + UMP  (cytoplasm)

3. Uridine kinase (543), EC 2.7.1.48
   Cytidine + GTP => CMP + GDP  (cytoplasm)

4. UPRTase, uracil phosphoribosyltransferase (furA) (544), EC 2.4.2.9
   5-Phospho-alpha-D-ribose 1-diphosphate + Uracil => Pyrophosphate + UMP  (cytoplasm)

5. dUTP pyrophosphatase (dUTPase) (545), EC 3.6.1.23
   dUTP + H2O => dUMP + Pyrophosphate  (cytoplasm)

6. Dihydroorotate dehydrogenase (546), EC 1.3.1.14
   (S)-Dihydroorotate [cytoplasm] + Ubiquinone [mitochondria] => Orotate [cytoplasm] + Ubiquinol [mitochondria]

7. Thioredoxin reductase (547), EC 1.8.1.9
   NADPH + Oxidized thioredoxin => NADP(+) + Reduced thioredoxin  (cytoplasm)

8. Thioredoxin reductase (548), EC 1.8.1.9
   NADPH + Oxidized thioredoxin => NADP(+) + Reduced thioredoxin  (mitochondria)